Biosynthesis of unsaturated fatty acids in Sulfurospirillum barnesii (strain ATCC 700032 / DSM 10660 / SES-3)
Subsystem of Path2Models BMID000000142378, a genome-scale metabolic model of Sulfurospirillum barnesii (strain ATCC 700032 / DSM 10660 / SES-3). It holds 6 reactions and 9 genes.
The model assigns no subsystems; reactions are grouped by the KEGG pathway of their KEGG reaction, so a group may be only a fragment of its pathway. Arrows are two-way because the pipeline did not curate directions.

1. R07765, EC 1.3.1.93
   H(+) + NADH(2-) + (2E)-Octadecenoyl-[acp] <-> Octadecanoyl-[acyl-carrier protein] + NAD(+)  (intracellular)
   Genes: Sulba_0469
   KEGG R07765

2. R07764, EC 4.2.1.134
   H2O + (2E)-Octadecenoyl-[acp] <-> 3-Hydroxyoctadecanoyl-[acp]  (intracellular)
   Genes: Sulba_0201
   KEGG R07764

3. R07763, EC 1.1.1.100
   H(+) + 3-Oxostearoyl-[acp] + NADPH <-> 3-Hydroxyoctadecanoyl-[acp] + NADP(+)  (intracellular)
   Genes: Sulba_1931 or Sulba_2242
   KEGG R07763

4. R07759, EC 1.1.1.-, 1.1.1.211, 1.1.1.330
   H(+) + 3-oxooctadecanoyl-CoA(4-) + NADPH <-> 3-hydroxyoctadecanoyl-CoA(4-) + NADP(+)  (intracellular)
   Genes: Sulba_1931 or Sulba_2242
   KEGG R07759

5. R07762, EC 2.3.1.179, 2.3.1.199, 2.3.1.41
   CO(2) + 3-Oxostearoyl-[acp] + holo-[acyl-carrier protein] <-> carboxyacetyl-[acyl-carrier protein] + palmitoyl-[acyl-carrier protein]  (intracellular)
   Genes: Sulba_1929 or Sulba_2251 or Sulba_2262
   KEGG R07762

6. Palmitoyl-CoA hydrolase, EC 3.1.2.2, 3.1.2.22
   H2O + palmitoyl-CoA <-> H(+) + palmitate + CoA  (intracellular)
   Genes: Sulba_0154 or Sulba_1517
   KEGG R01274